peptidoglycan recycling I in an organism or community that the file does not name
Subsystem of Merdicola_sp001915925_corn_gapFilled_adapted (ParkinsonLab/Chicken_microbiome), a genome-scale metabolic model of an organism or community that the file does not name. It holds 4 reactions and 3 genes.

1. Phosphoenolpyruvate:UDP-N-acetyl-D-glucosamine 1-carboxyvinyl-transferase (rxn00461_c0), EC 2.5.1.7
   Phosphoenolpyruvate + UDP-N-acetylglucosamine -> Phosphate + UDP-N-acetylglucosamine enolpyruvate  (cytosol)
   Genes: k141_506_2776_4035

2. UDP-N-acetylmuramate:NADP+ oxidoreductase (rxn02284_c0), EC 1.3.1.98, 1.1.1.158
   H+ + NADH + UDP-N-acetylglucosamine enolpyruvate -> NAD + UDP-MurNAc  (cytosol)
   Genes: k141_152_1834_2739

3. UDP-N-acetylmuramate:NADP+ oxidoreductase (rxn02285_c0), EC 1.3.1.98, 1.1.1.158
   H+ + NADPH + UDP-N-acetylglucosamine enolpyruvate -> NADP + UDP-MurNAc  (cytosol)
   Genes: k141_152_1834_2739

4. D-Glucosamine 1-phosphate 1,6-phosphomutase (rxn01485_c0), EC 5.4.2.10
   D-Glucosamine1-phosphate <-> D-Glucosamine phosphate  (cytosol)
   Genes: k141_799_3897_2539